Xylan Metabolism in an organism or community that the file does not name
Subsystem of lane121s003979_bin.1.s (franciscozorrilla/soil_auxo), a genome-scale metabolic model of an organism or community that the file does not name. It holds 4 reactions and 1 gene.
The model file names no subsystems; reactions are grouped by the subsystem or pathway that their identifiers have in BiGG, VMH, KEGG or MetaCyc, so a group may be only a fragment of its pathway.

- H2O + Xylan (4 backbone units, 1 glcur side chain) <=> D-Glucuronate + Xylotetraose in the cytosol. Alpha-glucuronidase, de-branching xylan, no gene assigned.
- 3 H2O + Xylotetraose <=> 4 D-Xylose in the cytosol. Exo-xylosidase, encoded by NODE_7_length_205084_cov_103_760355_179.
- 2 H2O + Xylotriose <=> 3 D-Xylose in the cytosol. Exo-xylosidase, encoded by NODE_7_length_205084_cov_103_760355_179.
- H2O + Xylobiose <=> 2 D-Xylose in the cytosol. Exo-xylosidase, encoded by NODE_7_length_205084_cov_103_760355_179.